NM10 (wtscott31/megasphaera-mjr8396c-gem): stearate biosynthesis II (bacteria and plants)
Organism: an organism or community that the file does not name
66 reactions and 6 genes.

reaction | equation | compartment | EC | gene rule | PMID
rxn05322_c0: Butyryl-[acyl-carrier protein]:malonyl-CoA C-acyltransferase(decarboxylating, oxoacyl- and enoyl-reducing) | H+ + NADH + But-2-enoyl-[acyl-carrier protein] → NAD + Butyryl-ACP | cytosol | 2.3.1.85, 2.3.1.86 | - | -
rxn05346_c0: butyryl-[acyl-carrier protein]:malonyl-[acyl-carrier-protein] C-acyltransferase (decarboxylating) | H+ + Butyryl-ACP + Malonyl-acyl-carrierprotein- → CO2 + 3-Oxohexanoyl-[acp] + ACP | cytosol | 2.3.1.179, 2.3.1.41 | APHY01000030_1_13 or APHY01000030_1_16 or APHY01000030_1_18 | -
rxn05337_c0: (3R)-3-Hydroxyhexanoyl-[acyl-carrier-protein]:NADP+ oxidoreductase | NADP + D-3-Hydroxyhexanoyl-[acp] ⇌ H+ + NADPH + 3-Oxohexanoyl-[acp] | cytosol | 1.1.1.100 | APHY01000030_1_16 | -
rxn05324_c0: Dodecanoyl-[acyl-carrier protein]:malonyl-CoA C-acyltransferase(decarboxylating, oxoacyl- and enoyl-reducing) | H+ + NADH + (2E)-Dodecenoyl-[acp] → NAD + Dodecanoyl-ACP | cytosol | 2.3.1.85, 2.3.1.86 | - | -
rxn05345_c0: dodecanoyl-[acyl-carrier-protein]:malonyl-[acyl-carrier-protein] C-acyltransferase (decarboxylating) | H+ + Dodecanoyl-ACP + Malonyl-acyl-carrierprotein- → CO2 + 3-oxotetradecanoyl-acp + ACP | cytosol | 2.3.1.179, 2.3.1.41 | APHY01000030_1_13 or APHY01000030_1_16 or APHY01000030_1_18 | -
rxn05342_c0: (3R)-3-Hydroxytetradecanoyl-[acyl-carrier-protein]:NADP+ oxidoreductase | NADP + HMA ⇌ H+ + NADPH + 3-oxotetradecanoyl-acp | cytosol | 1.1.1.100 | APHY01000030_1_16 | -
rxn06556_c0: Dodecanoyl-[acyl-carrier-protein] hydrolase | H2O + Dodecanoyl-ACP → H+ + ACP + ddca | cytosol | 3.1.2.21 | APHY01000015_1_42 or APHY01000016_1_40 or APHY01000099_1_9 | -
rxn05330_c0: (3R)-3-Hydroxybutanoyl-[acyl-carrier-protein] hydro-lyase | D-3-Hydroxyhexanoyl-[acp] ⇌ H2O + (2E)-Hexenoyl-[acp] | cytosol | 2.3.1.85, 2.3.1.86 | APHY01000030_1_16 | -
rxn05326_c0: Hexanoyl-[acyl-carrier protein]:malonyl-CoA C-acyltransferase(decarboxylating, oxoacyl- and enoyl-reducing) | H+ + NADH + (2E)-Hexenoyl-[acp] → NAD + Hexanoyl-ACP | cytosol | 2.3.1.85, 2.3.1.86 | - | -
rxn05350_c0: hexanoyl-[acyl-carrier protein]:malonyl-[acyl-carrier-protein] C-acyltransferase (decarboxylating) | H+ + Hexanoyl-ACP + Malonyl-acyl-carrierprotein- → CO2 + 3-oxooctanoyl-acp + ACP | cytosol | 2.3.1.179, 2.3.1.41 | APHY01000030_1_13 or APHY01000030_1_16 or APHY01000030_1_18 | -
rxn05341_c0: (3R)-3-Hydroxyoctanoyl-[acyl-carrier-protein]:NADP+ oxidoreductase | NADP + (R)-3-Hydroxyoctanoyl-[acyl-carrier protein] ⇌ H+ + NADPH + 3-oxooctanoyl-acp | cytosol | 1.1.1.100 | APHY01000030_1_16 | -
rxn05332_c0: (3R)-3-Hydroxypalmitoyl-[acyl-carrier-protein] hydro-lyase | R-3-hydroxypalmitoyl-acyl-carrierprotein- ⇌ H2O + (2E)-Hexadecenoyl-[acp] | cytosol | 2.3.1.85, 2.3.1.86 | APHY01000030_1_16 | -
rxn05328_c0: Hexadecanoyl-[acyl-carrier protein]:malonyl-CoA C-acyltransferase(decarboxylating, oxoacyl- and enoyl-reducing) | H+ + NADH + (2E)-Hexadecenoyl-[acp] → NAD + hexadecanoyl-acp | cytosol | 2.3.1.85, 2.3.1.86 | - | -
rxn05334_c0: (3R)-3-Hydroxybutanoyl-[acyl-carrier-protein] hydro-lyase | (R)-3-Hydroxyoctanoyl-[acyl-carrier protein] → H2O + (2E)-Octenoyl-[acp] | cytosol | 2.3.1.85, 2.3.1.86 | APHY01000030_1_16 | -
rxn05325_c0: Octanoyl-[acyl-carrier protein]:malonyl-CoA C-acyltransferase(decarboxylating, oxoacyl- and enoyl-reducing) | H+ + NADH + (2E)-Octenoyl-[acp] → NAD + Octanoyl-ACP | cytosol | 2.3.1.85, 2.3.1.86 | - | -
rxn05343_c0: Octanoyl-[acyl-carrier protein]:malonyl-[acyl-carrier-protein] C-acyltransferase (decarboxylating) | H+ + Octanoyl-ACP + Malonyl-acyl-carrierprotein- → CO2 + 3-oxodecanoyl-acp + ACP | cytosol | 2.3.1.179, 2.3.1.41 | APHY01000030_1_13 or APHY01000030_1_16 or APHY01000030_1_18 | -
rxn05338_c0: (3R)-3-Hydroxydecanoyl-[acyl-carrier-protein]:NADP+ oxidoreductase | H+ + NADPH + 3-oxodecanoyl-acp → NADP + (R)-3-Hydroxydecanoyl-[acyl-carrier protein] | cytosol | 1.1.1.100 | APHY01000030_1_16 | -
rxn05333_c0: (3R)-3-Hydroxybutanoyl-[acyl-carrier-protein] hydro-lyase | (R)-3-Hydroxydecanoyl-[acyl-carrier protein] ⇌ H2O + (2E)-Decenoyl-[acp] | cytosol | 2.3.1.85, 2.3.1.86 | APHY01000030_1_16 | -
rxn05327_c0: Decanoyl-[acyl-carrier protein]:malonyl-CoA C-acyltransferase(decarboxylating, oxoacyl- and enoyl-reducing) | H+ + NADH + (2E)-Decenoyl-[acp] → NAD + Decanoyl-ACP | cytosol | 2.3.1.85, 2.3.1.86 | - | -
rxn05348_c0: Decanoyl-[acyl-carrier protein]:malonyl-[acyl-carrier-protein] C-acyltransferase (decarboxylating) | H+ + Decanoyl-ACP + Malonyl-acyl-carrierprotein- → CO2 + 3-oxododecanoyl-acp + ACP | cytosol | 2.3.1.179, 2.3.1.41 | APHY01000030_1_13 or APHY01000030_1_16 or APHY01000030_1_18 | -
rxn05340_c0: (3R)-3-Hydroxydodecanoyl-[acyl-carrier-protein]:NADP+ oxidoreductase | NADP + D-3-Hydroxydodecanoyl-[acp] ⇌ H+ + NADPH + 3-oxododecanoyl-acp | cytosol | 1.1.1.100 | APHY01000030_1_16 | -
rxn08433_c0: fatty-acyl-ACP hydrolase | H2O + Decanoyl-ACP → H+ + ACP + Decanoate | cytosol | 3.1.2.14 | - | -
rxn08438_c0: fatty-acyl-ACP hydrolase | H2O + Octanoyl-ACP → H+ + ACP + octanoate | cytosol | 3.1.2.14 | - | -
rxn05335_c0: (3R)-3-Hydroxypalmitoyl-[acyl-carrier-protein] hydro-lyase | HMA ⇌ H2O + (2E)-Tetradecenoyl-[acp] | cytosol | 2.3.1.85, 2.3.1.86 | APHY01000030_1_16 | -
rxn05323_c0: Tetradecanoyl-[acyl-carrier protein]:malonyl-CoA C-acyltransferase(decarboxylating, oxoacyl- and enoyl-reducing) | H+ + NADH + (2E)-Tetradecenoyl-[acp] → NAD + Myristoyl-ACP | cytosol | 2.3.1.85, 2.3.1.86 | - | -
rxn05344_c0: Tetradecanoyl-[acyl-carrier protein]:malonyl-[acyl-carrier-protein] C-acyltransferase (decarboxylating) | H+ + Myristoyl-ACP + Malonyl-acyl-carrierprotein- → CO2 + 3-oxohexadecanoyl-acp + ACP | cytosol | 2.3.1.179, 2.3.1.41 | APHY01000030_1_13 or APHY01000030_1_16 or APHY01000030_1_18 | -
rxn05336_c0: (3R)-3-Hydroxypalmitoyl-[acyl-carrier-protein]:NADP+ oxidoreductase | NADP + R-3-hydroxypalmitoyl-acyl-carrierprotein- ⇌ H+ + NADPH + 3-oxohexadecanoyl-acp | cytosol | 1.1.1.100 | APHY01000030_1_16 | -
rxn08434_c0: fatty-acyl-ACP hydrolase | H2O + Myristoyl-ACP → H+ + ACP + Myristic acid | cytosol | 3.1.2.14 | - | -
rxn05339_c0: (3R)-3-Hydroxybutanoyl-[acyl-carrier protein]:NADP+ oxidoreductase | NADP + (R)-3-Hydroxybutanoyl-[acyl-carrier protein] ⇌ H+ + NADPH + Acetoacetyl-ACP | cytosol | 1.1.1.100 | APHY01000030_1_16 | -
rxn05347_c0: Acyl-[acyl-carrier-protein]:malonyl-[acyl-carrier-protein] C-acyltransferase (decarboxylating) | H+ + Malonyl-acyl-carrierprotein- + Acetyl-ACP → CO2 + Acetoacetyl-ACP + ACP | cytosol | 2.3.1.179, 2.3.1.41 | APHY01000030_1_13 or APHY01000030_1_16 or APHY01000030_1_18 | -
rxn05360_c0: 4-methyl-3-oxo-hexanoyl-ACP:NADP+ oxidoreductase | H+ + NADPH + 4-methyl-3-oxo-hexanoyl-ACP ⇌ NADP + 4-methyl-3-hydroxy-hexanoyl-ACP | cytosol | 1.1.1.100 | APHY01000030_1_16 | -
rxn05364_c0: 6-methyl-3-oxo-octanoyl-ACP:NADP+ oxidoreductase | H+ + NADPH + 6-methyl-3-oxo-octanoyl-ACP ⇌ NADP + 6-methyl-3-hydroxy-octanoyl-ACP | cytosol | 1.1.1.100 | APHY01000030_1_16 | -
rxn05368_c0: 8-methyl-3-oxo-decanoyl-ACP:NADP+ oxidoreductase | H+ + NADPH + 8-methyl-3-oxo-decanoyl-ACP ⇌ NADP + 8-methyl-3-hydroxy-decanoyl-ACP | cytosol | 1.1.1.100 | APHY01000030_1_16 | -
rxn05372_c0: 10-methyl-3-oxo-dodecanoyl-ACP:NADP+ oxidoreductase | H+ + NADPH + 10-methyl-3-oxo-dodecanoyl-ACP ⇌ NADP + 10-methyl-3-hydroxy-dodecanoyl-ACP | cytosol | 1.1.1.100 | APHY01000030_1_16 | -
rxn05376_c0: 12-methyl-3-oxo-tetra-decanoyl-ACP:NADP+ oxidoreductase | H+ + NADPH + 12-methyl-3-oxo-tetra-decanoyl-ACP ⇌ NADP + 12-methyl-3-hydroxy-tetra-decanoyl-ACP | cytosol | 1.1.1.100 | APHY01000030_1_16 | -
rxn05380_c0: 14-methyl-3-oxo-hexa-decanoyl-ACP:NADP+ oxidoreductase | H+ + NADPH + 14-methyl-3-oxo-hexa-decanoyl-ACP ⇌ NADP + 14-methyl-3-hydroxy-hexa-decanoyl-ACP | cytosol | 1.1.1.100 | APHY01000030_1_16 | -
rxn05385_c0: 5-methyl-3-oxo-hexanoyl-ACP:NADP+ oxidoreductase | H+ + NADPH + 5-methyl-3-oxo-hexanoyl-ACP ⇌ NADP + 5-methyl-3-hydroxy-hexanoyl-ACP | cytosol | 1.1.1.100 | APHY01000030_1_16 | -
rxn05389_c0: 7-methyl-3-oxo-octanoyl-ACP:NADP+ oxidoreductase | H+ + NADPH + 7-methyl-3-oxo-octanoyl-ACP ⇌ NADP + 7-methyl-3-hydroxy-octanoyl-ACP | cytosol | 1.1.1.100 | APHY01000030_1_16 | -
rxn05393_c0: 9-methyl-3-oxo-decanoyl-ACP:NADP+ oxidoreductase | H+ + NADPH + 9-methyl-3-oxo-decanoyl-ACP ⇌ NADP + 9-methyl-3-hydroxy-decanoyl-ACP | cytosol | 1.1.1.100 | APHY01000030_1_16 | -
rxn05397_c0: 11-methyl-3-oxo-dodecanoyl-ACP:NADP+ oxidoreductase | H+ + NADPH + 11-methyl-3-oxo-dodecanoyl-ACP ⇌ NADP + 11-methyl-3-hydroxy-dodecanoyl-ACP | cytosol | 1.1.1.100 | APHY01000030_1_16 | -
rxn05401_c0: 13-methyl-3-oxo-tetra-decanoyl-ACP:NADP+ oxidoreductase | H+ + NADPH + 13-methyl-3-oxo-tetra-decanoyl-ACP ⇌ NADP + 13-methyl-3-hydroxy-tetra-decanoyl-ACP | cytosol | 1.1.1.100 | APHY01000030_1_16 | -
rxn05405_c0: 15-methyl-3-oxo-hexa-decanoyl-ACP:NADP+ oxidoreductase | H+ + NADPH + 15-methyl-3-oxo-hexa-decanoyl-ACP ⇌ NADP + 15-methyl-3-hydroxy-hexa-decanoyl-ACP | cytosol | 1.1.1.100 | APHY01000030_1_16 | -
rxn05410_c0: 4-methyl-3-oxo-pentanoyl-ACP:NADP+ oxidoreductase | H+ + NADPH + 4-methyl-3-oxo-pentanoyl-ACP ⇌ NADP + 4-methyl-3-hydroxy-pentanoyl-ACP | cytosol | 1.1.1.100 | APHY01000030_1_16 | -
rxn05414_c0: 6-methyl-3-oxo-heptanoyl-ACP:NADP+ oxidoreductase | H+ + NADPH + 6-methyl-3-oxo-heptanoyl-ACP ⇌ NADP + 6-methyl-3-hydroxy-heptanoyl-ACP | cytosol | 1.1.1.100 | APHY01000030_1_16 | -
rxn05418_c0: 8-methyl-3-oxo-nonanoyl-ACP:NADP+ oxidoreductase | H+ + NADPH + 8-methyl-3-oxo-nonanoyl-ACP ⇌ NADP + 8-methyl-3-hydroxy-nonanoyl-ACP | cytosol | 1.1.1.100 | APHY01000030_1_16 | -
rxn05422_c0: 10-methyl-3-oxo-undecanoyl-ACP:NADP+ oxidoreductase | H+ + NADPH + 10-methyl-3-oxo-undecanoyl-ACP ⇌ NADP + 10-methyl-3-hydroxy-undecanoyl-ACP | cytosol | 1.1.1.100 | APHY01000030_1_16 | -
rxn05426_c0: 12-methyl-3-oxo-tridecanoyl-ACP:NADP+ oxidoreductase | H+ + NADPH + 12-methyl-3-oxo-tridecanoyl-ACP ⇌ NADP + 12-methyl-3-hydroxy-tridecanoyl-ACP | cytosol | 1.1.1.100 | APHY01000030_1_16 | -
rxn05430_c0: 14-methyl-3-oxo-pentadecanoyl-ACP:NADP+ oxidoreductase | H+ + NADPH + 14-methyl-3-oxo-pentadecanoyl-ACP ⇌ NADP + 14-methyl-3-hydroxy-pentadecanoyl-ACP | cytosol | 1.1.1.100 | APHY01000030_1_16 | -
rxn05461_c0: 3-Hydroxyoctodecanoyl-ACP:NADP+ oxidoreductase | H+ + NADPH + 3-Oxooctodecanoyl-ACP ⇌ NADP + 3-Hydroxyoctodecanoyl-ACP | cytosol | 1.1.1.100 | APHY01000030_1_16 | -
rxn07997_c0: 3-oxoacyl-[acyl-carrier-protein] synthase (n-C12:1) | H+ + Malonyl-acyl-carrierprotein- + cis-dec-3-enoyl-[acyl-carrier protein] → CO2 + ACP + 3-oxo-cis-dodec-5-enoyl-[acyl-carrier protein] | cytosol | 2.3.1.179, 2.3.1.41 | APHY01000030_1_13 | -
rxn07987_c0: 3-oxoacyl-[acyl-carrier-protein] reductase (n-C12:1) | H+ + NADPH + 3-oxo-cis-dodec-5-enoyl-[acyl-carrier protein] ⇌ NADP + (R)-3-hydroxy-cis-dodec-5-enoyl-[acyl-carrier protein] | cytosol | 1.1.1.100 | APHY01000030_1_16 | -
rxn07998_c0: 3-oxoacyl-[acyl-carrier-protein] synthase (n-C14:1) | H+ + Malonyl-acyl-carrierprotein- + cis-dodec-5-enoyl-[acyl-carrier protein] → CO2 + ACP + 3-oxo-cis-myristol-7-eoyl-[acyl-carrier protein] | cytosol | 2.3.1.179, 2.3.1.41 | APHY01000030_1_13 | -
rxn07989_c0: 3-oxoacyl-[acyl-carrier-protein] reductase (n-C14:1) | H+ + NADPH + 3-oxo-cis-myristol-7-eoyl-[acyl-carrier protein] ⇌ NADP + (R)-3-hydroxy-cis-myristol-7-eoyl-[acyl-carrier protein] | cytosol | 1.1.1.100 | APHY01000030_1_16 | -
rxn08000_c0: 3-oxoacyl-[acyl-carrier-protein] synthase (n-C16:1) | H+ + Malonyl-acyl-carrierprotein- + Tetradecenoyl-ACP → CO2 + ACP + 3-oxo-cis-palm-9-eoyl-[acyl-carrier protein] | cytosol | 2.3.1.179, 2.3.1.41 | APHY01000030_1_13 | -
rxn07991_c0: 3-oxoacyl-[acyl-carrier-protein] reductase (n-C16:1) | H+ + NADPH + 3-oxo-cis-palm-9-eoyl-[acyl-carrier protein] ⇌ NADP + (R)-3-hydroxy-cis-palm-9-eoyl-[acyl-carrier protein] | cytosol | 1.1.1.100 | APHY01000030_1_16 | -
rxn08001_c0: 3-oxoacyl-[acyl-carrier-protein] synthase (n-C18:0) | H+ + Malonyl-acyl-carrierprotein- + Palmitoyl-ACP → CO2 + ACP + 3-Oxooctadecanoyl-[acyl-carrier protein] | cytosol | 2.3.1.179, 2.3.1.41 | APHY01000030_1_13 | -
rxn07992_c0: 3-oxoacyl-[acyl-carrier-protein] reductase (n-C18:0) | H+ + NADPH + 3-Oxooctadecanoyl-[acyl-carrier protein] ⇌ NADP + R-3-Hydroxyoctadecanoyl-acyl-carrierprotein- | cytosol | 1.1.1.100 | APHY01000030_1_16 | -
rxn08002_c0: 3-oxoacyl-[acyl-carrier-protein] synthase (n-C18:1) | H+ + Malonyl-acyl-carrierprotein- + Hexadecenoyl-ACP → CO2 + ACP + 3-oxo-cis-vacc-11-enoyl-[acyl-carrier protein] | cytosol | 2.3.1.179, 2.3.1.41 | APHY01000030_1_13 | -
rxn07993_c0: 3-oxoacyl-[acyl-carrier-protein] reductase (n-C18:1) | H+ + NADPH + 3-oxo-cis-vacc-11-enoyl-[acyl-carrier protein] ⇌ NADP + (R)-3-hydroxy-cis-vacc-11-enoyl-[acyl-carrier protein] | cytosol | 1.1.1.100 | APHY01000030_1_16 | -
rxn09456_c0: fatty-acyl-ACP hydrolase | H2O + Octadecanoyl-ACP → H+ + ACP + ocdca | cytosol | 3.1.2.14 | - | -
rxn13667_c0: b-ketoacyl synthetase (Iso-C14:0) | 12 H+ + 8 NADPH + 4 Malonyl-acyl-carrierprotein- + Iso-C6:0 ACP → 4 CO2 + 4 H2O + 8 NADP + 4 ACP + Iso-C14:0 ACP | cytosol | 2.3.1.179, 2.3.1.41 | APHY01000030_1_13 | -
rxn13668_c0: b-ketoacyl synthetase (Iso-C15:0) | 12 H+ + 8 NADPH + 4 Malonyl-acyl-carrierprotein- + Iso-C7:0 ACP → 4 CO2 + 4 H2O + 8 NADP + 4 ACP + iso-C15:0 ACP | cytosol | 2.3.1.179, 2.3.1.41 | APHY01000030_1_13 | -
rxn13669_c0: b-ketoacyl synthetase (C15:0) | 15 H+ + 10 NADPH + 5 Malonyl-acyl-carrierprotein- + Fatty Acid (n-C5:0 ACP) → 5 CO2 + 5 H2O + 10 NADP + 5 ACP + pentadecanoyl-ACP (n-C15:0ACP) | cytosol | 2.3.1.179, 2.3.1.41 | APHY01000030_1_13 | -
rxn13671_c0: b-ketoacyl synthetase (Iso-C16:0) | 15 H+ + 10 NADPH + 5 Malonyl-acyl-carrierprotein- + Iso-C6:0 ACP → 5 CO2 + 5 H2O + 10 NADP + 5 ACP + Iso-C16:0 ACP | cytosol | 2.3.1.179, 2.3.1.41 | APHY01000030_1_13 | -
rxn13673_c0: b-ketoacyl synthetase (C17:0) | 18 H+ + 12 NADPH + 6 Malonyl-acyl-carrierprotein- + Fatty Acid (n-C5:0 ACP) → 6 CO2 + 6 H2O + 12 NADP + 6 ACP + heptadecanoyl-ACP (n-C17:0ACP) | cytosol | 2.3.1.179, 2.3.1.41 | APHY01000030_1_13 | -
rxn34724_c0: RXN-9548 | H2O + Stearoyl-[acyl-carrier protein] → H+ + ACP + ocdca | cytosol | 3.1.2.14 | - | -